One subsystem of il1_transposed_filled_constrained (YahyaFarooqi/AntiGEM), a genome-scale metabolic model of Bacillus subtilis subsp. subtilis str. 168: 3 reactions and 10 genes.
The model file names no subsystems; reactions are grouped by the subsystem or pathway that their identifiers have in BiGG, VMH, KEGG or MetaCyc, so a group may be only a fragment of its pathway.

1. Cytochrome c reductase  menaquinol 7 3 protons
   2 Ferricytochrome c C42H50FeN8O6S2 [cytosol] + H+ [cytosol] + Menaquinol 7 [cytosol] -> 2 Ferrocytochrome c C42H50FeN8O6S2 [cytosol] + 3 H+ [extracellular space] + Menaquinone 7 [cytosol]
   Genes: qcrA and qcrB and qcrC

2. Cytochrome c oxidase  He   2, EC 1.9.3.1
   2 Ferrocytochrome c C42H50FeN8O6S2 [cytosol] + 6 H+ [cytosol] + 0.5 O2 [cytosol] -> 2 Ferricytochrome c C42H50FeN8O6S2 [cytosol] + H2O [cytosol] + 4 H+ [extracellular space]
   Genes: ctaC and ctaD and ctaE and ctaF

3. NADH dehydrogenase  Menaquinone 7  no proton
   H+ + Menaquinone 7 + NADH -> Menaquinol 7 + NAD+  (cytosol)
   Genes: yutJ or ndh or yumB

Genes: qcrA, qcrB, qcrC, ctaC, ctaD, ctaE, ctaF, yutJ, ndh, yumB

Subsystem: Membrane bioenergetics